Bacteroides uniformis ATCC 8492 (cgj-tang/MAMBO_MCMC_run): Methionine Metabolism
Organism: Bacteroides uniformis ATCC 8492
7 reactions and 6 genes.
The model file names no subsystems; reactions are grouped by the subsystem or pathway that their identifiers have in BiGG, VMH, KEGG or MetaCyc, so a group may be only a fragment of its pathway.

reaction | equation | compartment | EC | gene rule | PMID
homoserine O-trans-acetylase | Acetyl-CoA + L-homoserine <-> O-Acetyl-L-homoserine + Coenzyme A | cytosol | 2.3.1.31 | - | -
O-acetylhomoserine (thiol)-lyase | O-Acetyl-L-homoserine + Hydrogen sulfide -> acetate + proton + L-homocysteine | cytosol | 2.5.1.49 | 411479.10.peg.1502 [g74] or 411479.10.peg.1723 [g75] | -
cystathionine beta-synthase | L-homocysteine + L-serine -> L-cystathionine + Water | cytosol | 4.2.1.22 | - | -
cystathionine g-lyase | L-cystathionine + Water -> 2-Oxobutanoate + L-cysteine + Ammonium | cytosol | 4.4.1.1 | - | -
methionine adenosyltransferase | ATP + Water + L-methionine -> S-Adenosyl-L-methionine + hydrogenphosphate + Diphosphate | cytosol | 1.1.1.40 | 0000000.0.peg.800 [g467] | -
S-ribosylhomocysteine cleavage enzyme | S-Ribosyl-L-homocysteine -> 4,5-dihydroxy-2,3-pentanedione + L-homocysteine | cytosol | 4.4.1.21 | 0000000.0.peg.3499 [g622] | -
O-succinylhomoserine lyase (H2S), irreversible | Hydrogen sulfide + O-Succinyl-L-homoserine -> proton + L-homocysteine + Succinate | cytosol | 4.2.99.9 | 0000000.0.peg.1502 [g647] or 0000000.0.peg.1723 [g648] | -